Shewanella_woodyi_ATCC_51908_SEED_model (yw595/SEED): Glutamine, Glutamate, Aspartate and Asparagine Biosynthesis
Organism: Shewanella woodyi ATCC 51908
10 reactions and 14 genes.

1. L-Glutamine amidohydrolase (rxn00189), EC 3.5.1.38
   H2O + L-Glutamine → NH3 + L-Glutamate  (cytosol)
   Genes: peg.1311

2. L-Glutamate:ammonia ligase (ADP-forming) (rxn00187), EC 6.3.1.2
   ATP + NH3 + L-Glutamate → ADP + Phosphate + L-Glutamine + H+  (cytosol)
   Genes: (peg.2809) or (peg.4585)

3. L-Glutamate:ferredoxin oxidoreductase (transaminating) (rxn12822), EC 1.4.7.1
   2 L-Glutamate + 2 Oxidizedferredoxin ⇌ 2-Oxoglutarate + L-Glutamine + 2 H+ + 2 Reducedferredoxin  (cytosol)
   Genes: peg.1821

4. L-Glutamate:NAD+ oxidoreductase (deaminating) (rxn00182), EC 1.4.1.2
   H2O + NAD + L-Glutamate ⇌ NADH + NH3 + 2-Oxoglutarate + H+  (cytosol)
   Genes: peg.2120

5. L-Aspartate:2-oxoglutarate aminotransferase (rxn00260), EC 2.6.1.1
   2-Oxoglutarate + L-Aspartate ⇌ L-Glutamate + Oxaloacetate  (cytosol)
   Genes: (peg.2282) or (peg.2384) or (peg.3336)

6. L-Glutamate racemase (rxn00193), EC 5.1.1.3
   L-Glutamate ⇌ D-Glutamate  (cytosol)
   Genes: peg.4651

7. L-Glutamate:NADP+ oxidoreductase (transaminating) (rxn00085), EC 1.4.1.13
   NADP + 2 L-Glutamate ⇌ NADPH + 2-Oxoglutarate + L-Glutamine + H+  (cytosol)
   Genes: peg.2973

8. L-aspartate:L-glutamine amido-ligase (AMP-forming) (rxn00416), EC 6.3.5.4
   H2O + ATP + L-Aspartate + L-Glutamine → PPi + AMP + L-Glutamate + L-Asparagine  (cytosol)
   Genes: peg.2720

9. L-Asparagine amidohydrolase (rxn00342), EC 3.5.1.38
   H2O + L-Asparagine → NH3 + L-Aspartate  (cytosol)
   Genes: (peg.2272) or (peg.4772)

10. L-Aspartate ammonia-lyase (rxn00347), EC 4.3.1.1
   L-Aspartate ⇌ NH3 + Fumarate  (cytosol)
   Genes: peg.1168

Genes: peg.1311, peg.2809, peg.4585, peg.4651, peg.2120, peg.1168, peg.2282, peg.2384, peg.3336, peg.1821, peg.2720, peg.2272, peg.4772, peg.2973